One subsystem of The Consensus Genome-Scale Metabolic Model of Yeast (hongzhonglu/digital_cell_course), a genome-scale metabolic model of Saccharomyces cerevisiae S288C: 9 reactions and 4 genes.

1. 4-hydroxy-L-threonine synthase, EC 4.2.3.1
   4-(phosphonooxy)-L-threonine + H2O -> 4-hydroxy-L-threonine + phosphate  (cytoplasm)
   Genes: THR4 [YCR053W]
   Evidence: PMID 8082795
   KEGG R05086; MetaNetX MNXR95024

2. pyridoxine 5'-phosphate oxidase, EC 1.4.3.5
   oxygen + pyridoxine 5'-phosphate -> hydrogen peroxide + pyridoxal 5'-phosphate  (cytoplasm)
   Genes: PDX3 [YBR035C]
   KEGG R00278; MetaNetX MNXR102438
   Note: rxnDirection curated (PR #227)

3. pyridoxine oxidase, EC 1.4.3.5
   oxygen + pyridoxine -> hydrogen peroxide + pyridoxal  (cytoplasm)
   Genes: PDX3 [YBR035C]
   KEGG R01711; MetaNetX MNXR103363

4. pyridoxal oxidase, EC 1.4.3.5
   ammonium + 2 H2O + 0.5 oxygen + pyridoxal -> 2 hydrogen peroxide + pyridoxamine  (cytoplasm)
   Genes: PDX3 [YBR035C]
   MetaNetX MNXR103365

5. pyridoxamine kinase
   ATP + pyridoxamine -> ADP + H+ + pyridoxamine 5'-phosphate  (cytoplasm)
   Genes: BUD17 [YNR027W]
   KEGG R02493; MetaNetX MNXR103357

6. pyridoxamine 5'-phosphate oxidase, EC 1.4.3.5
   H2O + oxygen + pyridoxamine 5'-phosphate -> ammonium + hydrogen peroxide + pyridoxal 5'-phosphate  (cytoplasm)
   Genes: PDX3 [YBR035C]
   KEGG R00277; MetaNetX MNXR103355

7. pyridoxamine phosphatase
   H2O + pyridoxamine 5'-phosphate -> phosphate + pyridoxamine  (cytoplasm)
   KEGG R02494; MetaNetX MNXR100763

8. pyridoxal kinase
   ATP + pyridoxal -> ADP + H+ + pyridoxal 5'-phosphate  (cytoplasm)
   Genes: BUD17 [YNR027W]
   KEGG R00174; MetaNetX MNXR103361

9. Pyridoxine:NADP+ 4-oxidoreductase, EC 1.1.1.65
   NADP(+) + pyridoxine <-> H+ + NADPH + pyridoxal  (cytoplasm)
   Genes: YPR127W
   KEGG R01708; MetaNetX MNXR103366
   Note: added after new annotation (PR #142)

Genes: THR4, PDX3, BUD17, YPR127W

Subsystem: Vitamin b6 metabolism